# Glutathione metabolism - Bacillus velezensis JS25R
KEGG pathway bmp00480
Organism: Bacillus velezensis JS25R (Prokaryotes > Bacteria > Bacilli > Bacillus)
Projected from a reference pathway through KEGG orthologs, so not all of it need apply to this organism.
Class: Metabolism > Metabolism of other amino acids

Reactions:
* 5-Oxoproline => L-Glutamate. ATP + 5-Oxoproline + 2 H2O <=> ADP + Orthophosphate + L-Glutamate (R00251, EC 3.5.2.9). Catalysed by 5-oxoprolinase (ATP-hydrolysing) subunit A: NG74_00406.
* Glutathione => Glutathione disulfide. Hydrogen peroxide + 2 Glutathione <=> Glutathione disulfide + 2 H2O (R00274, EC 1.11.1.9). Catalysed by glutathione peroxidase: bsaA (NG74_02097).
* Glutathione => Cys-Gly + L-Glutamate. Glutathione + H2O <=> Cys-Gly + L-Glutamate (R00494, EC 3.4.19.13). Catalysed by gamma-glutamyltranspeptidase / glutathione hydrolase: ggt (NG74_01930), ywrD (NG74_03502).
* Cys-Gly => Glycine + L-Cysteine. Cys-Gly + H2O <=> L-Cysteine + Glycine (R00899, EC 3.4.11.1). Catalysed by leucyl aminopeptidase: pepA (NG74_03060).
* Glutathione + L-Amino acid => (5-L-Glutamyl)-L-amino acid + Cys-Gly. Glutathione + L-Amino acid <=> Cys-Gly + (5-L-Glutamyl)-L-amino acid (R01262, EC 2.3.2.2). Catalysed by gamma-glutamyltranspeptidase / glutathione hydrolase: ggt, ywrD.
* R-S-Glutathione => R-S-Cysteinylglycine + L-Glutamate. R-S-Glutathione + H2O <=> R-S-Cysteinylglycine + L-Glutamate (R03916, EC 2.3.2.2). Catalysed by gamma-glutamyltranspeptidase / glutathione hydrolase: ggt, ywrD.
* R-S-Cysteinylglycine => S-Substituted L-cysteine + Glycine. R-S-Cysteinylglycine + H2O <=> S-Substituted L-cysteine + Glycine (R04951, EC 3.4.11.1). Catalysed by leucyl aminopeptidase: pepA.
* Glutathione <=> Cys-Gly + 5-Oxoproline (R11861, EC 4.3.2.7). Catalysed by glutathione-specific gamma-glutamylcyclotransferase: ykqA (NG74_01482).
* NADP+ => NADPH. Isocitrate + NADP+ <=> 2-Oxoglutarate + CO2 + NADPH + H+ (R00267, EC 1.1.1.42). Catalysed by isocitrate dehydrogenase: icd (NG74_02759).
* NADP+ => NADPH. 6-Phospho-D-gluconate + NADP+ <=> D-Ribulose 5-phosphate + CO2 + NADPH + H+ (R01528, EC 1.1.1.44). Catalysed by 6-phosphogluconate dehydrogenase: gndA (NG74_02321).
* NADP+ => NADPH. beta-D-Glucose 6-phosphate + NADP+ <=> D-Glucono-1,5-lactone 6-phosphate + NADPH + H+ (R02736, EC 1.1.1.363, 1.1.1.49). Catalysed by glucose-6-phosphate 1-dehydrogenase: zwf (NG74_02320).
* Putrescine => Spermidine. S-Adenosylmethioninamine + Putrescine <=> 5'-Methylthioadenosine + Spermidine (R01920, EC 2.5.1.16). Catalysed by spermidine synthase: speE (NG74_03637).
* Cadaverine => Aminopropylcadaverine. S-Adenosylmethioninamine + Cadaverine <=> 5'-Methylthioadenosine + Aminopropylcadaverine (R08359, EC 2.5.1.16). Catalysed by spermidine synthase: speE.
